One subsystem of Fischerella-sp-NIES-3754 (paromita98/RECONSTRUCTION-OF-GENOME-SCALE-METABOLIC-MODEL), a genome-scale metabolic model of an organism or community that the file does not name: 3 reactions and 2 genes.

1. Chorismate pyruvatemutase, EC 5.4.99.5
   Chorismate => Prephenate  (cytosol)

2. L-arogenate:2-oxoglutarate aminotransferase, EC 2.6.1.78
   Oxaloacetate + Pretyrosine <=> L-Aspartate + Prephenate  (cytosol)
   Genes: NZ_AP017305_1_1701530_1700427 or NZ_AP017305_1_3475754_3476911

3. L-arogenate:2-oxoglutarate aminotransferase, EC 2.6.1.79
   2-Oxoglutarate + Pretyrosine <=> L-Glutamate + Prephenate  (cytosol)
   Genes: NZ_AP017305_1_3475754_3476911

Genes: NZ_AP017305_1_1701530_1700427, NZ_AP017305_1_3475754_3476911

Subsystem: L-tyrosine biosynthesis III